# Chorismate Biosynthesis (PW684975)

Organism: Aeromonas caviae Ae398
Category: Metabolic
Propagated by homology from PW000816

## Description
Chorismate is an intermediate in tyrosine, phenylalanine and tryptophan synthesis and a precursor for folic acid, ubiquinone, enterochelin and menaquinone. Three enzymes catalyze the first step in chorismate biosynthesis. Synthesis may be reduced by feedback inhibition of tyrosine, phenylalanine and tryptophan to the enzymes. The biosynthesis of chorismate starts with D-Erythrose-4-phosphate getting transformed into 3-deoxy-D-arabino-heptulosonate-7-phosphate through a phospho-2-dehydro-3-deoxyheptonate aldolase. This is followed by a 3-dehydroquinate synthase converting the 3-deoxy-D-arabino-heptulosonate-7-phosphate into a 3-dehydroquinate which in turn is conveted to 3-dehydroshikimate through a 3-dehydroquinate dehydratase. At this point 3-dehydroshikimate can be turned into Shikimic acid through 2 different reactions involving Quinate/shikimate dehydrogenase and shikimate dehydrogenase 2. Shikimic acid is phosphorylated by Shikimate kinase 2 into shikimate 3-phosphate. Shikimate 3- phophate and a phosphoenolpyruvic acid are then joined through a 3-phosphoshikimate 1-carboxyvinyltransferase to produce a 5-enoylpyruvyl-shikimate 3-phosphate while releasing a phosphate. This in turn produces our final product Chorismate through a chorismate synthase.